Exchange and demand reactions in Gardnerella vaginalis
Subsystem of 2702.178 (emmamglass/bacterialvaginosis_interactions), a genome-scale metabolic model of Gardnerella vaginalis. It holds 71 reactions.

Boundary reactions, extracellular, both ways: Mg; Na+; Mn2+; Tetrathionate; hexadecanoyl-acp; L-alanine-D-glutamate-meso-2,6-diaminoheptanedioate-D-alanine; L-ala-L-gln; Selenate; Ala-Ala; dAMP; Oxaloacetate; L-ala-L-leu; Dethiobiotin; Selenite; L-Malate; Co3+; Farnesyldiphosphate; Citrate; L-met-L-ala; L-Prolinylglycine; Supraene; Selenocysteine; Acetyl-ACP; Catechol; K+; fructoselysine; Sphinganine 1-phosphate; FADH2; L-ala-L-his; 3-Methyl-2-oxobutanoate; 5-Methyltetrahydrofolate; fe3; 3MOP; TPP; Ca2+; Celloheptaose; Cl-; Quinolinate; Farnesylfarnesylgeraniol; Malonyl-CoA; Tetradecenoyl-CoA; tetracosanoate; UDP-N-acetylglucosamine; H+; H2O; Sulfite; methymenaquinol 7; L-Alanine; L-Arginine; L-Asparagine; L-Aspartate; L-Cysteine; L-Glutamine; L-Glutamate; Glycine; L-Histidine; L-Isoleucine; L-Leucine; L-Lysine; L-Methionine; L-Phenylalanine; L-Proline; L-Serine; L-Threonine; L-Tryptophan; L-Tyrosine; L-Valine; D-Glucose; Co2+; Fe2+.

Boundary reactions, cytosol, leaves the system: Biomass.